Cardiolipin Biosynthesis CL(10:0/a-15:0/i-19:0/a-25:0) (SMP0179860, PW181552)

Organism: Homo sapiens
Category: Metabolite Pathway / Metabolic

Description:
Cardiolipin (CL) is an important component of the inner mitochondrial membrane where it constitutes about 20% of the total lipid composition. It is essential for the optimal function of numerous enzymes that are involved in mitochondrial energy metabolism (Wikipedia). Cardiolipin biosynthesis occurs mainly in the mitochondria, but there also exists an alternative synthesis route for CDP-diacylglycerol that takes place in the endoplasmic reticulum. This second route may supplement this pathway. All membrane-localized enzymes are coloured dark green in the image. First, dihydroxyacetone phosphate (or glycerone phosphate) from glycolysis is used by the cytosolic enzyme glycerol-3-phosphate dehydrogenase [NAD(+)] to synthesize sn-glycerol 3-phosphate. Second, the mitochondrial outer membrane enzyme glycerol-3-phosphate acyltransferase esterifies an acyl-group to the sn-1 position of sn-glycerol 3-phosphate to form 1-acyl-sn-glycerol 3-phosphate (lysophosphatidic acid or LPA). Third, the enzyme 1-acyl-sn-glycerol-3-phosphate acyltransferase converts LPA into phosphatidic acid (PA or 1,2-diacyl-sn-glycerol 3-phosphate) by esterifying an acyl-group to the sn-2 position of the glycerol backbone. PA is then transferred to the inner mitochondrial membrane to continue cardiolipin synthesis. Fourth, magnesium-dependent phosphatidate cytidylyltransferase catalyzes the conversion of PA into CDP-diacylglycerol. Fifth, CDP-diacylglycerol--glycerol-3-phosphate 3-phosphatidyltransferase synthesizes phosphatidylglycerophosphate (PGP). Sixth, phosphatidylglycerophosphatase and protein-tyrosine phosphatase dephosphorylates PGP to form phosphatidylglycerol (PG). Last, cardiolipin synthase catalyzes the synthesis of cardiolipin by transferring a phosphatidyl group from a second CDP-diacylglycerol to PG. It requires a divalent metal cation cofactor.

Reactions among these elements:
1. Dihydroxyacetone phosphate + NADH => Glycerol 3-phosphate + NAD; catalyst: Glycerol-3-phosphate dehydrogenase [NAD(+)], cytoplasmic (GPD1)
2. Decanoyl-CoA + Glycerol 3-phosphate => Coenzyme A + LysoPA(10:0/0:0); catalyst: Glycerol-3-phosphate acyltransferase (GPAM), glycerol-3-phosphate acyltransferase
3. LysoPA(10:0/0:0) + Anteisopentadecanoyl-CoA => Coenzyme A + PA(10:0/a-15:0); catalyst: 1-Acyl-sn-glycerol-3-phosphate acyltransferase epsilon

Proteins:
Glycerol-3-phosphate dehydrogenase [NAD(+)], cytoplasmic (GPD1, P21695); 1-Acyl-sn-glycerol-3-phosphate acyltransferase epsilon (AGPAT5, Q9NUQ2); Phosphatidate cytidylyltransferase 2 (CDS2, O95674); CDP-diacylglycerol--glycerol-3-phosphate 3-phosphatidyltransferase, mitochondrial (PGS1, Q32NB8); Phosphatidylglycerophosphatase and protein-tyrosine phosphatase 1 (PTPMT1, Q8WUK0); Cardiolipin synthase (CRLS1, Q9UJA2); Glycerol-3-phosphate acyltransferase

Genes in the diagram:
GPAM

Metabolites:
Anteisopentadecanoyl-CoA; CDP-DG(i-19:0/a-25:0); Coenzyme A; Cytidine monophosphate; Cytidine triphosphate; Decanoyl-CoA; Dihydroxyacetone phosphate; Glycerol 3-phosphate; Hydrogen Ion; LysoPA(10:0/0:0); NAD; NADH; PA(10:0/a-15:0); PG(16:0/16:0); Phosphate; Pyrophosphate; Water

References:
PMID 16678169, PMID 21173190, PMID 22409430, PMID 16460752, PMID 24549054, PMID 7772607, PMID 14702039, PMID 17974005